Glycerolipid metabolism - Marinobacter sp. CP1
KEGG pathway mari00561
Organism: Marinobacter sp. CP1 (Prokaryotes > Bacteria > other Gammaproteobacteria > Marinobacter)
The steps and any description are KEGG's general ones. This genome's genes are matched to them by orthology.
Only part of this genome's gene assignments is listed here.
Class: Metabolism > Lipid metabolism

## Acylglycerol degradation (module M00098, partly present)
Step 1: Triacylglycerol => 1,2-Diacyl-sn-glycerol. Triacylglycerol + H2O <=> 1,2-Diacyl-sn-glycerol + Fatty acid (R02250, EC 3.1.1.3). Catalysed by triacylglycerol lipase: ACP86_06850, ACP86_12855; TAG lipase / steryl ester hydrolase / phospholipase A2 / LPA acyltransferase: ACP86_21670.
Step 2: 1,2-Diacyl-sn-glycerol => 1-Acylglycerol. 1,2-Diacyl-sn-glycerol + H2O <=> 1-Acylglycerol + Fatty acid (R02687, EC 3.1.1.3). Catalysed by triacylglycerol lipase: ACP86_06850, ACP86_12855; TAG lipase / steryl ester hydrolase / phospholipase A2 / LPA acyltransferase: ACP86_21670.
Step 3: 1-Acylglycerol => Glycerol. Reaction R01351.

## Further reactions
- sn-Glycerol 3-phosphate => 1-Acyl-sn-glycerol 3-phosphate. sn-Glycerol 3-phosphate + Acyl-CoA <=> 1-Acyl-sn-glycerol 3-phosphate + CoA (R00851, EC 2.3.1.15). Catalysed by glycerol-3-phosphate O-acyltransferase: ACP86_15125.
- 1-Acyl-sn-glycerol 3-phosphate => Phosphatidate. Phosphatidate + CoA <=> 1-Acyl-sn-glycerol 3-phosphate + Acyl-CoA (R02241, EC 2.3.1.51). Catalysed by 1-acyl-sn-glycerol-3-phosphate acyltransferase: ACP86_06210, ACP86_07385, ACP86_07740; TAG lipase / steryl ester hydrolase / phospholipase A2 / LPA acyltransferase: ACP86_21670.
- 1,2-Diacyl-sn-glycerol => Triacylglycerol. Triacylglycerol + CoA <=> 1,2-Diacyl-sn-glycerol + Acyl-CoA (R02251, EC 2.3.1.20). Catalysed by wax synthase / diacylglycerol O-acyltransferase: ACP86_04945, ACP86_05955, ACP86_06480, ACP86_10100, ACP86_13900.
- Glycerol => sn-Glycerol 3-phosphate. ATP + Glycerol <=> ADP + sn-Glycerol 3-phosphate (R00847, EC 2.7.1.30). Catalysed by glycerol kinase: ACP86_00970, ACP86_14860.
- Acyl phosphate + sn-Glycerol 3-phosphate => 1-Acyl-sn-glycerol 3-phosphate. Acyl phosphate + sn-Glycerol 3-phosphate <=> 1-Acyl-sn-glycerol 3-phosphate + Orthophosphate (R12241, EC 2.3.1.275). Catalysed by acyl phosphate:glycerol-3-phosphate acyltransferase: ACP86_12730.
- 1,2-Diacyl-sn-glycerol => 1,2-Diacyl-3-alpha-D-glucosyl-sn-glycerol. UDP-glucose + 1,2-Diacyl-sn-glycerol <=> UDP + 1,2-Diacyl-3-alpha-D-glucosyl-sn-glycerol (R10850, EC 2.4.1.337). Catalysed by 1,2-diacylglycerol 3-alpha-glucosyltransferase: ACP86_04680.
- D-Glyceraldehyde <=> D-Glycerate. D-Glyceraldehyde + NAD+ + H2O <=> D-Glycerate + NADH + H+ (R01752, EC 1.2.1.3). Catalysed by aldehyde dehydrogenase (NAD+): ACP86_10465, ACP86_20375.
- D-Glycerate => 3-Phospho-D-glycerate. ATP + D-Glycerate <=> ADP + 3-Phospho-D-glycerate (R01514, EC 2.7.1.31). Catalysed by D-glycerate 3-kinase: ACP86_16580.
- Glycerol <=> D-Glyceraldehyde. Glycerol + NADP+ <=> D-Glyceraldehyde + NADPH + H+ (R01041, EC 1.1.1.2). Catalysed by alcohol dehydrogenase (NADP+): ACP86_16130.
- Acyl-[acyl-carrier protein] => Acyl phosphate. Acyl-[acyl-carrier protein] + Orthophosphate <=> Acyl phosphate + Acyl-carrier protein (R12240, EC 2.3.1.274). Catalysed by phosphate acyltransferase: ACP86_01230.
